One subsystem of Lactobacillus brevis strain DPC 6108 (Tjmoutinho/Lactobacillus), a genome-scale metabolic model of Levilactobacillus brevis: 18 reactions and 4 genes.
The model file names no subsystems; reactions are grouped by the subsystem or pathway that their identifiers have in BiGG, VMH, KEGG or MetaCyc, so a group may be only a fragment of its pathway.

1. L-Glutamate:tRNA(Glu) ligase (AMP-forming), EC 6.1.1.17, 6.1.1.24
   ATP + L-Glutamate + tRNA-Glu -> PPi + AMP + H+ + L-Glutamyl-tRNA-Glu  (cytosol)
   Genes: 1580__SBML_DOTWSBML_DOT__peg_._1071 or 1580__SBML_DOTWSBML_DOT__peg_._1601

2. precorrin-8X methylmutase, EC 5.4.1.2, 5.4.99.60
   2 H+ + Cobalt-precorrin 8 <-> Cobyrinate  (cytosol)
   Genes: 1580__SBML_DOTWSBML_DOT__peg_._482

3. Precorrin 8X 11,12-methylmutase, EC 5.4.1.2, 5.4.99.61
   3 H+ + Precorrin 8 <-> Hydrogenobyrinate  (cytosol)
   Genes: 1580__SBML_DOTWSBML_DOT__peg_._482

4. ATP:cobinamide Cobeta-adenosyltransferase, EC 2.5.1.17
   ATP + H+ + Cobinamide -> Triphosphate + Adenosyl cobinamide  (cytosol)

5. Adenosyl cobinamide kinase, EC 2.7.1.156
   ATP + Adenosyl cobinamide <-> ADP + H+ + Adenosyl cobinamide phosphate  (cytosol)
   Genes: 1580__SBML_DOTWSBML_DOT__peg_._300

6. rxn04413, EC 2.7.1.156
   GTP + Adenosyl cobinamide <-> GDP + H+ + Adenosyl cobinamide phosphate  (cytosol)
   Genes: 1580__SBML_DOTWSBML_DOT__peg_._300

7. Adenosyl cobinamide phosphate guanyltransferase, EC 2.7.7.62
   GTP + Adenosyl cobinamide phosphate -> PPi + H+ + Adenosylcobinamide-GDP  (cytosol)

8. Adenosylcobalamin 5'-phosphate synthase, EC 2.7.8.26
   alpha-Ribazole + Adenosylcobinamide-GDP -> H+ + GMP + Calomide  (cytosol)

9. Nicotinate-nucleotide:dimethylbenzimidazole phospho-D-ribosyltransferase, EC 2.4.2.21
   Nicotinate ribonucleotide + Dimethylbenzimidazole -> H+ + Niacin + alpha-Ribazole 5'-phosphate  (cytosol)

10. alpha-ribazole 5-phosphate phosphatase, EC 3.1.3.73
   H2O + alpha-Ribazole 5'-phosphate -> Phosphate + alpha-Ribazole  (cytosol)

11. protoheme ferro-lyase (protoporphyrin-forming), EC 4.99.1.1
   Heme + 2 H+ -> Protoporphyrin + Fe2+  (cytosol)

12. Protoporphyrinogen-IX:oxygen oxidoreductase, EC 1.3.3.4
   6 H2O + 2 Protoporphyrin -> 3 O2 + 2 ProtoporphyrinogenIX  (cytosol)

13. Coproporphyrinogen:oxygen oxidoreductase(decarboxylating), EC 1.3.3.3
   2 H2O + 2 CO2 + ProtoporphyrinogenIX -> O2 + 2 H+ + CoproporphyrinogenIII  (cytosol)

14. Uroporphyrinogen-III carboxy-lyase, EC 4.1.1.37
   4 CO2 + CoproporphyrinogenIII -> 4 H+ + UroporphyrinogenIII  (cytosol)

15. S-Adenosyl-L-methionine:uroporphyrin-III C-methyltransferase, EC 2.1.1.107
   2 S-Adenosyl-L-methionine + UroporphyrinogenIII -> 2 S-Adenosyl-homocysteine + H+ + Precorrin 2  (cytosol)

16. S-Adenosyl-L-methionine:uroporphyrin-III C-methyltransferase, EC 1.3.1.76
   NAD + Precorrin 2 -> NADH + 2 H+ + Sirohydrochlorin  (cytosol)

17. S-Adenosyl-L-methionine:uroporphyrin-III C-methyltransferase, EC 4.99.1.4
   Sirohydrochlorin + Fe2+ -> 2 H+ + Siroheme  (cytosol)

18. Fe(II):oxygen oxidoreductase, EC 1.16.3.1
   2 H2O + 4 fe3 -> O2 + 4 H+ + 4 Fe2+  (cytosol)

Genes: 1580__SBML_DOTWSBML_DOT__peg_._1071, 1580__SBML_DOTWSBML_DOT__peg_._1601, 1580__SBML_DOTWSBML_DOT__peg_._300, 1580__SBML_DOTWSBML_DOT__peg_._482

Subsystem: Porphyrin and chlorophyll metabolism